AGORA2 Escherichia coli KTE40: Xenobiotics metabolism
Organism: Escherichia coli KTE40
36 reactions and 45 genes.

1. 2-Aryl-2-methylmalonate carboxy-lyase (AMMCL)
   2-Aryl-2-methylmalonate + H+ <=> 2-Arylpropionate + CO2  (cytosol)
   Genes: WGA_RS01040 or WP_001283490.1

2. alcophosphamide:NAD+ oxidoreductase (APOR)
   Aldophosphamide + H+ + NADH <=> Alcophosphamide + NAD+  (cytosol)
   Genes: WGA_RS06430 or WGA_RS16990 or WP_001058802.1 or WGA_RS05290 or WGA_RS18315 or WGA_RS11530 or WGA_RS14860

3. 2-carboxybenzaldehyde dehydrogenase (CBZALDDH)
   H2O + NAD+ + o-Formylbenzoic acid <=> 2 H+ + NADH + Phthalate  (cytosol)
   Genes: WP_000799956.1 or WGA_RS19095

4. Cyclohexylamine:oxygen oxidoreductase (deaminating) (CHAOR)
   Cyclohexylamine + H2O + O2 => Cyclohexanone + Hydrogen peroxide + Ammonium  (cytosol)
   Genes: WGA_RS00090 or WP_001094491.1

5. (1-Hydroxycyclohexan-1-yl)acetyl-CoA cyclohexanone-lyase (HCHACHL)
   (1-Hydroxycyclohexan-1-yl)acetyl-CoA <=> Acetyl-CoA + Cyclohexanone + H+  (cytosol)
   Genes: WP_001013515.1 or WGA_RS11400 or WP_001013499.1 or WGA_RS23580

6. cis-3-Chloro-2-propene-1-ol:NAD+ oxidoreductase (CLPOR)
   cis-3-Chloro-2-propene-1-ol + NAD+ <=> cis-3-Chloroallyl aldehyde + H+ + NADH  (cytosol)
   Genes: WGA_RS16990 or WGA_RS18315 or WP_001058802.1 or WGA_RS05290 or WGA_RS06430 or WGA_RS11530 or WGA_RS14860

7. Cephalosporin-C acetylhdrolase (CSPRNAH)
   Cephalosporin C + H2O <=> Acetate + Deacetylcephalosporin C + H+  (cytosol)
   Genes: WP_012304928.1

8. Malonyl-CoA:3,4-dichloroaniline N-malonyltransferase (DCAMT)
   3,4-Dichloroaniline + Malonyl-CoA <=> N-(3,4-Dichlorophenyl)-malonamate + CoA  (cytosol)
   Genes: WGA_RS05220 or WP_000187925.1

9. Dichloromethane chloride-lyase (chloride-hydrolysing) (DCMTHCL)
   Dichloromethane + H2O <=> 2 Hydrochloric Acid + formaldehyde  (cytosol)
   Genes: WGA_RS17345 or WGA_RS20990 or WP_000281663.1

10. formaldehyde:NAD+ oxidoreductase (mycothiol-formylating) (FALDOR)
   formaldehyde + Mycothiol + NAD+ <=> H+ + NADH + S-Formylmycothiol  (cytosol)
   Genes: WGA_RS19095 or WP_000799956.1

11. 5,6-dihydro-5-fluorouracil amidohydrolase (DHFUAH)
   5,6-Dihydro-5-fluorouracil + H2O <=> alpha-Fluoro-beta-ureidopropionic acid + H+  (cytosol)
   Genes: WGA_RS15455

12. 5-deoxy-5-fluorocytidine aminohydrolase (DOFCAH)
   5-Deoxy-5-fluorocytidine + H2O + H+ <=> 5-Deoxy-5-fluorouridine + Ammonium  (cytosol)
   Genes: WGA_RS10580

13. N-Formimino-L-aspartate iminohydrolase (FASPIH)
   H2O + N-Formimino-L-aspartate <=> N-Formyl-L-aspartate + Ammonium  (cytosol)
   Genes: WGA_RS10645

14. ATP:5-fluorodeoxyuridine 5-phosphotransferase (FDOUPT)
   5-Fluorodeoxyuridine + ATP <=> 5-Fluorodeoxyuridine monophosphate + ADP  (cytosol)
   Genes: WP_001173676.1

15. ATP:5-fluorouridine 5-phosphotransferase (FUDNPT)
   5-Fluorouridine + ATP <=> 5-Fluorouridine monophosphate + ADP  (cytosol)
   Genes: WP_000808392.1 or WGA_RS22195

16. 5-fluorouridine monophosphate:diphosphate phospho-alpha-D-ribosyl-transferase (FUMNPRT)
   5-Fluorouracil + H+ + 5-Phospho-alpha-D-ribose 1-diphosphate <=> 5-Fluorouridine monophosphate + Diphosphate  (cytosol)
   Genes: WGA_RS01275 or WP_000334220.1

17. ATP:guanidinoethyyl-methyl-phosphate phosphotransferase (GEMPPT)
   ATP + Guanidinoethyl methyl phosphate <=> ADP + H+ + N-Phosphoguanidinoethyl methyl phosphate  (cytosol)
   Genes: WGA_RS00455 or WGA_RS11705 or WGA_RS06805 or WGA_RS23065 or WGA_RS06740 or WP_000529576.1

18. 4-Hydroxybenzoylformate carboxy-lyase (HBZLFCL)
   4-Hydroxybenzoylformate + H+ <=> 4-Hydroxybenzaldehyde (iJN746) + CO2  (cytosol)
   Genes: WGA_RS03850

19. Trichloroethanol:NAD+ Oxidoreductase (HMR_7038), EC 1.1.1.1
   Chloral Hydrate + H+ + NADH => Trichloroethanol + H2O + NAD+  (cytosol)
   Genes: WGA_RS14860 or WGA_RS11530 or WGA_RS18315 or WP_001058802.1 or WGA_RS05290 or WGA_RS16990 or WGA_RS06430

20. 4-Hydroxymethylsalicylaldehyde: NAD+ Oxidoreductase (HMSALDOR)
   2-Hydroxy-4-hydroxymethyl-benzaldehyde + H2O + NAD+ <=> 4-Hydroxymethylsalicylate + 2 H+ + NADH  (cytosol)
   Genes: WP_000799956.1 or WGA_RS19095

21. 1-Hydroxy-2-naphthaldehyde: NAD+ Oxidoreductase (HNALDOR)
   1-Hydroxy-2-naphthaldehyde + H2O + NAD+ <=> 1-Hydroxy-2-naphthoate + 2 H+ + NADH  (cytosol)
   Genes: WGA_RS19095 or WP_000799956.1

22. 2-hydroxy-6-oxocyclohexane-1-carbonyl-CoA hydrolase (decyclizing) (HOCHCCOAH)
   6-Oxo-2-hydroxycyclohexane-1-carboxyl-CoA + H2O <=> 3-Hydroxypimelyl-CoA + H+  (cytosol)
   Genes: WGA_RS11385 or WGA_RS02065

23. 4-hydroxy-5-phenyltetrahydro-1,3-oxazin-2-one:NAD+ oxidoreductase (HPTHOOR)
   4-Hydroxy-5-phenyltetrahydro-1,3-oxazin-2-one + NAD+ <=> 5-Phenyl-1,3-oxazinane-2,4-dione + H+ + NADH  (cytosol)
   Genes: WGA_RS16990 or WGA_RS05290 or WP_001058802.1 or WGA_RS18315 or WGA_RS06430 or WGA_RS11530 or WGA_RS14860

24. 3-Isopropylbut-3-enoyl-CoA thioesterase (IPBET)
   3-Isopropylbut-3-enoyl-CoA + H2O <=> 3-Isopropylbut-3-enoic acid + CoA + 2 H+  (cytosol)
   Genes: WGA_RS02065 or WGA_RS11385

25. 2-Ketocyclohexane-1-carboxyl-CoA Hydrolase (KCHCCOAH)
   2-Oxocyclohexane-1-carbonyl-CoA + H2O <=> 2 H+ + Pimeloyl-CoA  (cytosol)
   Genes: WGA_RS02065 or WGA_RS11385

26. ATP:5-methyldeoxycytidine-5-phosphate phosphotransferase (MDOCPPT)
   ATP + Deoxy-5-methylcytidylate <=> 5-Methyldeoxycytidine diphosphate + ADP  (cytosol)
   Genes: WP_000224573.1

27. 3-Methylsalicylaldehyde: NAD+ Oxidoreductase (MSALDOR)
   H2O + 2-Hydroxy-3-methylbenzaldehyde + NAD+ <=> 3-Methylsalicylate + 2 H+ + NADH  (cytosol)
   Genes: WP_000799956.1 or WGA_RS19095

28. 1-Naphthaldehyde: NAD+ Oxidoreductase (NPTHALDOR)
   1-Naphthaldehyde + H2O + NAD+ <=> alpha-Naphthoic acid + 2 H+ + NADH  (cytosol)
   Genes: WGA_RS19095 or WP_000799956.1

29. 2-Naphthaldehyde: NAD+ Oxidoreductase (NPTHLTOR)
   2-Naphthaldehyde + H2O + NAD+ <=> beta-Naphthoic acid + 2 H+ + NADH  (cytosol)
   Genes: WGA_RS19095 or WP_000799956.1

30. Penicillin hydrolase (PCNH)
   H2O + Penicillin <=> H+ + Penicilloic acid  (cytosol)
   Genes: WGA_RS15455

31. Pentanamide amidohydrolase (PENTAMH)
   H2O + Pentanamide <=> Valeric Acid + Ammonium  (cytosol)
   Genes: WP_000912724.1

32. Penicillin G Hydrolase (PNCLNH)
   H2O + Penicillin G => Benzylpenicilloic acid + H+  (cytosol)
   Genes: WGA_RS15455

33. 2-phenyl-1,3-propanediol monocarbamate:NAD+ oxidoreductase (PPDMCOR)
   2-Phenyl-1,3-propanediol monocarbamate + NAD+ <=> 3-Carbamoyl-2-phenylpropionaldehyde + H+ + NADH  (cytosol)
   Genes: WGA_RS06430 or WGA_RS16990 or WGA_RS05290 or WP_001058802.1 or WGA_RS18315 or WGA_RS11530 or WGA_RS14860

34. trans-3-Chloro-2-propene-1-ol:NAD+ oxidoreductase (TCLPOR)
   NAD+ + trans-3-Chloro-2-propene-1-ol <=> H+ + NADH + trans-3-Chloroallyl aldehyde  (cytosol)
   Genes: WGA_RS14860 or WGA_RS11530 or WP_001058802.1 or WGA_RS18315 or WGA_RS05290 or WGA_RS16990 or WGA_RS06430

35. 6-thioinosine 5-monophosphate:NAD+ oxidoreductase (TIMNPOR)
   6-Thioinosine 5-monophosphate + H2O + NAD+ <=> 6-Thioxanthine 5-monophosphate + H+ + NADH  (cytosol)
   Genes: WP_001299507.1

36. ATP:viomycin O-phosphotransferase (VMCNPT)
   ATP + Viomycin <=> ADP + H+ + O-Phosphoviomycin  (cytosol)
   Genes: WP_000002907.1 or WGA_RS16000

Genes: WGA_RS01040, WP_001283490.1, WGA_RS06430, WGA_RS16990, WP_001058802.1, WGA_RS05290, WGA_RS18315, WGA_RS11530, WGA_RS14860, WP_000799956.1, WGA_RS19095, WGA_RS00090, WP_001094491.1, WP_012304928.1, WGA_RS05220, WP_000187925.1, WGA_RS17345, WGA_RS20990, WP_000281663.1, WGA_RS15455, WGA_RS10580, WGA_RS10645, WP_001173676.1, WP_000808392.1, WGA_RS22195, WGA_RS01275, WP_000334220.1, WGA_RS00455, WGA_RS11705, WGA_RS06805, WGA_RS23065, WGA_RS06740, WP_000529576.1, WGA_RS03850, WP_001013515.1, WGA_RS11400, WP_001013499.1, WGA_RS23580, WGA_RS11385, WGA_RS02065, WP_000224573.1, WP_000912724.1, WP_001299507.1, WP_000002907.1, WGA_RS16000